Achromobacter xylosoxidans GCA_001038045.1 (cristalzucsd/Achromobacter_xylosoxidans): Tyrosine metabolism
Organism: Achromobacter xylosoxidans
4 reactions and 4 genes.
The model file names no subsystems; reactions are grouped by the subsystem or pathway that their identifiers have in BiGG, VMH, KEGG or MetaCyc, so a group may be only a fragment of its pathway.

- 3-(4-Hydroxyphenyl)pyruvate + O2 -> CO2 + Homogentisate in the cytoplasm. 4 Hydroxyphenylpyruvateoxygen oxidoreductase (EC 1.13.11.27), encoded by G_KMJ87569__46__1.
- O2 + Homogentisate -> H+ + 4 Maleylacetoacetate in the cytoplasm. Homogentisateoxygen 1 2 oxidoreductase decyclizing (EC 1.13.11.5), encoded by G_KMJ90714__46__1 or G_KMJ90714__46__1.
- 4 Maleylacetoacetate -> 4 Fumarylacetoacetate in the cytoplasm. Maleylacetoacetate isomerase (EC 5.2.1.2), encoded by G_KMJ90317__46__1.
- H2O + 4 Fumarylacetoacetate -> H+ + Acetoacetate + Fumarate in the cytoplasm. Fumarylacetoacetase (EC 3.7.1.2), encoded by G_KMJ90715__46__1.